Xenobiotics metabolism in Salmonella enterica subsp enterica serovar Typhimurium str STm1
Subsystem of AGORA2 Salmonella enterica subsp enterica serovar Typhimurium str STm1, a genome-scale metabolic model of Salmonella enterica subsp enterica serovar Typhimurium str STm1, version 2.01. It holds 47 reactions and 40 genes.

reaction | equation | compartment | EC | gene rule | PMID
alcophosphamide:NAD+ oxidoreductase | Aldophosphamide + proton + Nicotinamide adenine dinucleotide - reduced ⇌ Alcophosphamide + Nicotinamide adenine dinucleotide | cytosol | - | WP_000864924.1 or B571_RS45170 or WP_000152563.1 or B571_RS48655 or WP_001058724.1 or B571_RS46045 | -
2-carboxybenzaldehyde dehydrogenase | Water + Nicotinamide adenine dinucleotide + o-Formylbenzoic acid ⇌ 2 proton + Nicotinamide adenine dinucleotide - reduced + Phthalate | cytosol | - | B571_RS28915 or WP_001289141.1 or WP_000799940.1 | -
2-Hydroxy-6-oxo-6-(2-carboxyphenyl)-hexa-2,4-dienoate hydrolase | 2-Hydroxy-6-oxo-6-(2-carboxyphenyl)-hexa-2,4-dienoate + Water ⇌ proton + 2-Oxopent-4-enoate + Phthalate | cytosol | - | B571_RS47970 or WP_001098914.1 | -
2-Hydroxy-6-oxo-(2-aminophenyl)-hexa-2,4-dienoate benzoylhydrolase | 2-Hydroxy-6-oxo-(2-aminophenyl)-hexa-2,4-dienoate + Water ⇌ anthranilate + proton + 2-Oxopent-4-enoate | cytosol | - | B571_RS47970 or WP_001098914.1 | -
2-Hydroxy-6-oxo-octa-2,4-dienoate acylhydrolase | 2-Hydroxy-6-oxo-octa-2,4-dienoate + Water ⇌ proton + 2-Oxopent-4-enoate + Propionate | cytosol | - | WP_001098914.1 or B571_RS47970 | -
2-chloro-2,5-dihydro-5-oxofuran-2-acetate lyase | proton + 2,3,5-Trichloro-cis,cis-muconate ⇌ Hydrochloric Acid + 2,5-Dichloro-carboxymethylenebut-2-en-4-olide | cytosol | - | WP_001129708.1 | -
3-Chloro-cis,cis-muconate cycloisomerisation | 3-Chloro-cis,cis-muconate + proton ⇌ Hydrochloric Acid + 4-Carboxymethylenebut-2-en-4-olide | cytosol | - | WP_001129708.1 | -
2,5-Dichloro-cis,cis-muconate synthase | Hydrochloric Acid + trans-2-Chlorodienelactone ⇌ 2,5-Dichloro-cis,cis-muconate + proton | cytosol | - | WP_001129708.1 | -
Dichloromethane chloride-lyase (chloride-hydrolysing) | Dichloromethane + Water ⇌ 2 Hydrochloric Acid + formaldehyde | cytosol | - | WP_000281718.1 or B571_RS37180 or B571_RS28590 | -
formaldehyde:NAD+ oxidoreductase (mycothiol-formylating) | formaldehyde + Mycothiol + Nicotinamide adenine dinucleotide ⇌ proton + Nicotinamide adenine dinucleotide - reduced + S-Formylmycothiol | cytosol | - | B571_RS28915 or WP_001289141.1 or WP_000799940.1 | -
cyclohexane-1,2-dione acylhydrolase (decyclizing) | 6-Oxohexanoate + proton ⇌ Cyclohexan-1,2-dione + Water | cytosol | - | B571_RS47255 | -
Cyanohydrin benzaldehyde-lyase | Cyanohydrin ⇌ hydrogen cyanide + Ketone | cytosol | - | WP_001186146.1 | -
cis-2-Chloro-4-carboxymethylenebut-2-en-1,4-olide cis-trans-isomerase | cis-2-Chlorodienelactone ⇌ trans-2-Chlorodienelactone | cytosol | - | B571_RS47260 | -
cis-3-Chloro-2-propene-1-ol:NAD+ oxidoreductase | cis-3-Chloro-2-propene-1-ol + Nicotinamide adenine dinucleotide ⇌ cis-3-Chloroallyl aldehyde + proton + Nicotinamide adenine dinucleotide - reduced | cytosol | - | WP_001058724.1 or B571_RS46045 or B571_RS48655 or WP_000152563.1 or WP_000864924.1 or B571_RS45170 | -
Cephalosporin-C acetylhdrolase | Cephalosporin C + Water ⇌ Acetate + Deacetylcephalosporin C + proton | cytosol | - | WP_000213959.1 | -
2,2-Dialkylglycine carboxylyase(amino-transferring) | 2,2-Dialkylglycine + 2 proton + Pyruvate ⇌ L-alanine + Carbon dioxide + Dialkyl ketone | cytosol | - | WP_000780210.1 | -
Malonyl-CoA:3,4-dichloroaniline N-malonyltransferase | 3,4-Dichloroaniline + Malonyl-CoA ⇌ N-(3,4-Dichlorophenyl)-malonamate + Coenzyme A | cytosol | - | WP_000200329.1 or B571_RS45975 | -
5,6-dihydro-5-fluorouracil amidohydrolase | 5,6-Dihydro-5-fluorouracil + Water ⇌ alpha-Fluoro-beta-ureidopropionic acid + proton | cytosol | - | B571_RS46940 | -
5-deoxy-5-fluorocytidine aminohydrolase | 5-Deoxy-5-fluorocytidine + Water + proton ⇌ 5-Deoxy-5-fluorouridine + Ammonium | cytosol | - | B571_RS35655 | -
N-Formimino-L-aspartate iminohydrolase | Water + N-Formimino-L-aspartate ⇌ N-Formyl-L-aspartate + Ammonium | cytosol | - | B571_RS35730 | -
ATP:5-fluorodeoxyuridine 5-phosphotransferase | 5-Fluorodeoxyuridine + ATP ⇌ 5-Fluorodeoxyuridine monophosphate + ADP | cytosol | - | WP_001173663.1 | -
5-fluoromuconolactone lyase (decyclizing) | 2-Fluoro-cis,cis-muconate + proton ⇌ 5-Fluoromuconolactone | cytosol | - | WP_001129708.1 | -
ATP:5-fluorouridine 5-phosphotransferase | 5-Fluorouridine + ATP ⇌ 5-Fluorouridine monophosphate + ADP | cytosol | - | B571_RS39665 or WP_000806780.1 | -
5-fluorouridine monophosphate:diphosphate phospho-alpha-D-ribosyl-transferase | 5-Fluorouracil + proton + 5-Phospho-alpha-D-ribose 1-diphosphate ⇌ 5-Fluorouridine monophosphate + Diphosphate | cytosol | - | WP_000334204.1 or B571_RS30785 | -
ATP:guanidinoethyyl-methyl-phosphate phosphotransferase | ATP + Guanidinoethyl methyl phosphate ⇌ ADP + proton + N-Phosphoguanidinoethyl methyl phosphate | cytosol | - | WP_000529555.1 or B571_RS46830 | -
Trichloroethanol:NAD+ Oxidoreductase | Chloral Hydrate + proton + Nicotinamide adenine dinucleotide - reduced → Trichloroethanol + Water + Nicotinamide adenine dinucleotide | cytosol | 1.1.1.1 | B571_RS48655 or WP_000152563.1 or B571_RS45170 or WP_000864924.1 or WP_001058724.1 or B571_RS46045 | -
4-Hydroxymethylsalicylaldehyde: NAD+ Oxidoreductase | 2-Hydroxy-4-hydroxymethyl-benzaldehyde + Water + Nicotinamide adenine dinucleotide ⇌ 4-Hydroxymethylsalicylate + 2 proton + Nicotinamide adenine dinucleotide - reduced | cytosol | - | B571_RS28915 or WP_000799940.1 or WP_001289141.1 | -
1-Hydroxy-2-naphthaldehyde: NAD+ Oxidoreductase | 1-Hydroxy-2-naphthaldehyde + Water + Nicotinamide adenine dinucleotide ⇌ 1-Hydroxy-2-naphthoate + 2 proton + Nicotinamide adenine dinucleotide - reduced | cytosol | - | WP_000799940.1 or WP_001289141.1 or B571_RS28915 | -
2-hydroxy-6-oxocyclohexane-1-carbonyl-CoA hydrolase (decyclizing) | 6-Oxo-2-hydroxycyclohexane-1-carboxyl-CoA + Water ⇌ 3-Hydroxypimelyl-CoA + proton | cytosol | - | WP_000425488.1 or B571_RS0227220 | -
6-oxocyclohex-1-ene-1-carbonyl-CoA hydrolase (decyclizing) | 6-Ketoxycyclohex-1-ene-1-carboxyl-CoA + 2 Water ⇌ 3-Hydroxypimelyl-CoA + proton | cytosol | - | B571_RS47970 or WP_001098914.1 | -
4-hydroxy-5-phenyltetrahydro-1,3-oxazin-2-one:NAD+ oxidoreductase | 4-Hydroxy-5-phenyltetrahydro-1,3-oxazin-2-one + Nicotinamide adenine dinucleotide ⇌ 5-Phenyl-1,3-oxazinane-2,4-dione + proton + Nicotinamide adenine dinucleotide - reduced | cytosol | - | B571_RS46045 or WP_001058724.1 or B571_RS45170 or WP_000864924.1 or WP_000152563.1 or B571_RS48655 | -
3-Isopropylbut-3-enoyl-CoA thioesterase | 3-Isopropylbut-3-enoyl-CoA + Water ⇌ 3-Isopropylbut-3-enoic acid + Coenzyme A + 2 proton | cytosol | - | B571_RS0227220 or WP_000425488.1 | -
4-Isopropenyl-2-oxy-cyclohexanecarboxyl-CoA Hydrolase | 4-Isopropenyl-2-ketocyclohexane-1-carboxyl-CoA + Water ⇌ 3-Isopropenylpimelyl-CoA + proton | cytosol | - | B571_RS47970 or WP_001098914.1 | -
2-Ketocyclohexane-1-carboxyl-CoA Hydrolase | 2-Oxocyclohexane-1-carbonyl-CoA + Water ⇌ 2 proton + Pimeloyl-CoA | cytosol | - | WP_000425488.1 or B571_RS0227220 | -
ATP:5-methyldeoxycytidine-5-phosphate phosphotransferase | ATP + Deoxy-5-methylcytidylate ⇌ 5-Methyldeoxycytidine diphosphate + ADP | cytosol | - | WP_000224567.1 | -
3-Methylsalicylaldehyde: NAD+ Oxidoreductase | Water + 2-Hydroxy-3-methylbenzaldehyde + Nicotinamide adenine dinucleotide ⇌ 3-Methylsalicylate + 2 proton + Nicotinamide adenine dinucleotide - reduced | cytosol | - | B571_RS28915 or WP_000799940.1 or WP_001289141.1 | -
1-Naphthaldehyde: NAD+ Oxidoreductase | 1-Naphthaldehyde + Water + Nicotinamide adenine dinucleotide ⇌ alpha-Naphthoic acid + 2 proton + Nicotinamide adenine dinucleotide - reduced | cytosol | - | WP_000799940.1 or WP_001289141.1 or B571_RS28915 | -
2-Naphthaldehyde: NAD+ Oxidoreductase | 2-Naphthaldehyde + Water + Nicotinamide adenine dinucleotide ⇌ beta-Naphthoic acid + 2 proton + Nicotinamide adenine dinucleotide - reduced | cytosol | - | B571_RS28915 or WP_000799940.1 or WP_001289141.1 | -
6-Oxo-2-hydroxy-7-(4-chlorophenyl)-3,8,8-trichloroocta-2E,4E,7E-trienoate hydrolase | 6-Oxo-2-hydroxy-7-(4-chlorophenyl)-3,8,8-trichloroocta-2E,4E,7E- trienoate + Water ⇌ 2-(4-Chlorophenyl)-3,3-dichloropropenoate + proton + 2-Hydroxy-3-chloropenta-2,4-dienoate | cytosol | - | B571_RS47970 or WP_001098914.1 | -
Penicillin hydrolase | Water + Penicillin ⇌ proton + Penicilloic acid | cytosol | - | B571_RS46940 | -
Penicillin G Hydrolase | Water + Penicillin G → Benzylpenicilloic acid + proton | cytosol | - | B571_RS46940 | -
Paraoxon Hydrolase | Water + Paraoxon ⇌ 4-nitrophenolate + Diethylphosphoric acid + proton | cytosol | - | B571_RS36195 or WP_001738048.1 | -
Parathion Hydrolase | Water + Parathion ⇌ 4-nitrophenolate + Diethylthiophosphoric acid + proton | cytosol | - | B571_RS36195 or WP_001738048.1 | -
2-phenyl-1,3-propanediol monocarbamate:NAD+ oxidoreductase | 2-Phenyl-1,3-propanediol monocarbamate + Nicotinamide adenine dinucleotide ⇌ 3-Carbamoyl-2-phenylpropionaldehyde + proton + Nicotinamide adenine dinucleotide - reduced | cytosol | - | WP_000864924.1 or B571_RS45170 or WP_000152563.1 or B571_RS48655 or B571_RS46045 or WP_001058724.1 | -
trans-3-Chloro-2-propene-1-ol:NAD+ oxidoreductase | Nicotinamide adenine dinucleotide + trans-3-Chloro-2-propene-1-ol ⇌ proton + Nicotinamide adenine dinucleotide - reduced + trans-3-Chloroallyl aldehyde | cytosol | - | WP_000864924.1 or B571_RS45170 or B571_RS48655 or WP_000152563.1 or WP_001058724.1 or B571_RS46045 | -
6-thioinosine 5-monophosphate:NAD+ oxidoreductase | 6-Thioinosine 5-monophosphate + Water + Nicotinamide adenine dinucleotide ⇌ 6-Thioxanthine 5-monophosphate + proton + Nicotinamide adenine dinucleotide - reduced | cytosol | - | WP_000944174.1 | -
ATP:viomycin O-phosphotransferase | ATP + Viomycin ⇌ ADP + proton + O-Phosphoviomycin | cytosol | - | B571_RS33865 or WP_000002902.1 | -

Genes: WP_000864924.1, B571_RS45170, WP_000152563.1, B571_RS48655, WP_001058724.1, B571_RS46045, B571_RS28915, WP_001289141.1, WP_000799940.1, WP_001129708.1, B571_RS47255, WP_001186146.1, B571_RS47260, WP_000213959.1, WP_000780210.1, WP_000200329.1, B571_RS45975, WP_000281718.1, B571_RS37180, B571_RS28590, B571_RS46940, B571_RS35655, B571_RS35730, WP_001173663.1, B571_RS39665, WP_000806780.1, WP_000334204.1, B571_RS30785, WP_000529555.1, B571_RS46830, B571_RS47970, WP_001098914.1, WP_000425488.1, B571_RS0227220, WP_000224567.1, B571_RS36195, WP_001738048.1, WP_000944174.1, B571_RS33865, WP_000002902.1